Respiration in Helicobacter pylori Cuz20
Subsystem of AGORA2 Helicobacter pylori Cuz20, a genome-scale metabolic model of Helicobacter pylori Cuz20, version 2.01. It holds 7 reactions and 6 genes.
Reactions are grouped by the subsystem they have in other AGORA2 strains.

1. ATP synthase (four protons for one ATP), periplasmatic (ATPS4pp)
   ADP [cytoplasm] + 4 H+ [periplasm] + phosphate [cytoplasm] -> ATP [cytoplasm] + H2O [cytoplasm] + 3 H+ [cytoplasm]

2. cytochrome-c oxidase (2 protons) (CYO1b), EC 1.9.3.1
   2 Ferrocytochrome C + 2 H+ + 0.5 O2 -> 2 Ferricytochrome c + H2O  (cytoplasm)
   Genes: HPCU_RS00695 or HPCU_RS00690 or HPCU_RS00685 or HPCU_RS00680

3. cytochrome oxidase bd (menaquinol-8: 2 protons), periplasmatic (CYTBD2pp)
   2 H+ [cytoplasm] + Menaquinol 8 [cytoplasm] + 0.5 O2 [cytoplasm] -> H2O [cytoplasm] + 2 H+ [periplasm] + Menaquinone 8 [cytoplasm]

4. cytochrome oxidase bd (ubiquinol-8: 2 protons), periplasmatic (CYTBDpp)
   2 H+ [cytoplasm] + 0.5 O2 [cytoplasm] + Ubiquinol-8 [cytoplasm] -> H2O [cytoplasm] + 2 H+ [periplasm] + Ubiquinone-8 [cytoplasm]

5. Fe2 NAD oxidoreductase (FE2DH)
   2 Fe2+ + H+ + NAD+ <-> 2 Fe3+ + NADH  (cytoplasm)
   Genes: HPCU_RS01485

6. flavin reductase (NAD) (FLVRx), EC 1.5.1.36, 1.5.1.41
   H+ + NADH + Riboflavin -> NAD+ + Reduced riboflavin  (cytoplasm)
   Genes: HPCU_RS03035

7. NADH dehydrogenase (ubiquinone-8 & 3.5 protons), periplasmatic (NADH6pp)
   4.5 H+ [cytoplasm] + NADH [cytoplasm] + Ubiquinone-8 [cytoplasm] -> 3.5 H+ [periplasm] + NAD+ [cytoplasm] + Ubiquinol-8 [cytoplasm]